Zea_mays_SEED_model (pascalschlaepferprivate/fba_model_tests): NAD/NADH phosphorylation and dephosphorylation
Organism: Zea mays
3 reactions and 2 genes.
The model file names no subsystems; reactions are grouped by the subsystem or pathway that their identifiers have in BiGG, VMH, KEGG or MetaCyc, so a group may be only a fragment of its pathway.

1. ATP:NADH 2'-phosphotransferase (rxn00078_c0), EC 2.7.1.86
   ATP + NADH => NADPH + ADP + H+  (cytosol_0)
   Genes: LOC100281602 [GRMZM2G059073] or LOC100285591 [GRMZM2G138342]

2. ATP:NADH 2'-phosphotransferase (rxn00078_x0), EC 2.7.1.86
   ATP + NADH => NADPH + ADP + H+  (peroxisome_0)
   Genes: LOC100285591 [GRMZM2G138342] or LOC100281602 [GRMZM2G059073]

3. RXN-7703 (rxn24404_c0), EC 3.1.3.-
   H2O + NADPH <=> NADH + Phosphate  (cytosol_0)
   Genes: unknown gene

Genes: LOC100281602, LOC100285591